A KEGG organism pathway
Organism: Listeria grayi (Prokaryotes > Bacteria > Bacilli > Listeria) (part 6 of 6)
Derived from the reference map by orthology, which does not show that the pathway is active here.

## Further reactions
- Glycerone <=> Glycerone phosphate. Phosphoenolpyruvate + Glycerone <=> Pyruvate + Glycerone phosphate (R01012, EC 2.7.1.121). Catalysed by phosphoenolpyruvate---glycerone phosphotransferase subunit DhaK: dhaK (NCTC10812_02707); phosphoenolpyruvate---glycerone phosphotransferase subunit DhaL: dhaL (NCTC10812_02708); phosphoenolpyruvate---glycerone phosphotransferase subunit DhaM: dhaM (NCTC10812_02709).
- Agmatine <=> N-Carbamoylputrescine. Agmatine + H2O <=> N-Carbamoylputrescine + Ammonia (R01416, EC 3.5.3.12). Catalysed by agmatine deiminase: aguA (NCTC10812_01483).
- 4-Aminobutyraldehyde <=> 4-Aminobutanoate. 4-Aminobutyraldehyde + NADP+ + H2O <=> 4-Aminobutanoate + NADPH + H+ (R01986, EC 1.2.1.3). Catalysed by aldehyde dehydrogenase (NAD+): aldA_1.
- 4-Aminobutyraldehyde <=> 4-Aminobutanoate. 4-Aminobutyraldehyde + NAD+ + H2O <=> 4-Aminobutanoate + NADH + H+ (R02549, EC 1.2.1.3). Catalysed by aldehyde dehydrogenase (NAD+): aldA_1.
- Putrescine <=> N-Acetylputrescine. Acetyl-CoA + Putrescine <=> CoA + N-Acetylputrescine (R01154, EC 2.3.1.57). Catalysed by diamine N-acetyltransferase: speG_1 (NCTC10812_01866).
- 3,4-Dihydroxymandelaldehyde <=> 3,4-Dihydroxyphenylethyleneglycol. 3,4-Dihydroxyphenylethyleneglycol + NAD+ <=> 3,4-Dihydroxymandelaldehyde + NADH + H+ (R04880, EC 1.1.1.1). Catalysed by S-(hydroxymethyl)glutathione dehydrogenase / alcohol dehydrogenase: frmA; acetaldehyde dehydrogenase / alcohol dehydrogenase: adhE.
- Creatinine <=> N-Methylhydantoin. Creatinine + H2O <=> N-Methylhydantoin + Ammonia (R02922, EC 3.5.4.21). Catalysed by cytosine/creatinine deaminase: codA.
- 3'-Phosphoadenylyl sulfate <=> Adenylyl sulfate. 3'-Phosphoadenylyl sulfate + H2O <=> Adenylyl sulfate + Orthophosphate (R00508, EC 3.1.3.7). Catalysed by bifunctional oligoribonuclease and PAP phosphatase NrnA: nrnA (NCTC10812_01564).
- Galactitol <=> Galactitol 1-phosphate. Galactitol + Protein N(pi)-phospho-L-histidine <=> Galactitol 1-phosphate + Protein histidine (R05570, EC 2.7.1.200). Catalysed by galactitol PTS system EIIA component: NCTC10812_00460, NCTC10812_02601; galactitol PTS system EIIB component: gatB_1 (NCTC10812_00461), gatB_3 (NCTC10812_02600); galactitol PTS system EIIC component: gatC_1 (NCTC10812_00462), gatC_3 (NCTC10812_02599).
- sn-Glycerol 3-phosphate <=> Glycerone phosphate. sn-Glycerol 3-phosphate + NAD+ <=> Glycerone phosphate + NADH + H+ (R00842, EC 1.1.1.94). Catalysed by glycerol-3-phosphate dehydrogenase (NAD(P)+): gpsA (NCTC10812_00883).
- sn-Glycerol 3-phosphate <=> Glycerone phosphate. sn-Glycerol 3-phosphate + NADP+ <=> Glycerone phosphate + NADPH + H+ (R00844, EC 1.1.1.94). Catalysed by glycerol-3-phosphate dehydrogenase (NAD(P)+): gpsA.
- sn-Glycerol 3-phosphate <=> Glycerol. ATP + Glycerol <=> ADP + sn-Glycerol 3-phosphate (R00847, EC 2.7.1.30). Catalysed by glycerol kinase: glpK_1 (NCTC10812_01525).
- sn-Glycerol 3-phosphate <=> Glycerone phosphate. sn-Glycerol 3-phosphate + FAD <=> Glycerone phosphate + FADH2 (R00848, EC 1.1.5.3). Catalysed by glycerol-3-phosphate dehydrogenase: glpD (NCTC10812_01671).
- sn-Glycerol 3-phosphate <=> 1-Acyl-sn-glycerol 3-phosphate. Acyl phosphate + sn-Glycerol 3-phosphate <=> 1-Acyl-sn-glycerol 3-phosphate + Orthophosphate (R12241, EC 2.3.1.275). Catalysed by acyl phosphate:glycerol-3-phosphate acyltransferase: plsY (NCTC10812_01678).
- 1,2-Diacyl-sn-glycerol <=> Phosphatidate. ATP + 1,2-Diacyl-sn-glycerol <=> ADP + Phosphatidate (R02240, EC 2.7.1.107). Catalysed by diacylglycerol kinase (ATP): dagK_2 (NCTC10812_01087).
- Diglucosyldiacylglycerol <=> Glycerophosphoglycoglycerolipid. Phosphatidylglycerol + Diglucosyldiacylglycerol <=> 1,2-Diacyl-sn-glycerol + Glycerophosphoglycoglycerolipid (R05081, EC 2.7.8.20). Catalysed by lipoteichoic acid synthase: ltaS1 (NCTC10812_01955).
- 1,2-Diacyl-sn-glycerol <=> 1,2-Diacyl-3-alpha-D-glucosyl-sn-glycerol. UDP-glucose + 1,2-Diacyl-sn-glycerol <=> UDP + 1,2-Diacyl-3-alpha-D-glucosyl-sn-glycerol (R10850, EC 2.4.1.337). Catalysed by 1,2-diacylglycerol 3-alpha-glucosyltransferase: pimB_3 (NCTC10812_02558).
- alpha-Kojibiosyldiacylglycerol <=> Glycerophosphoglycoglycerolipid. Phosphatidylglycerol + alpha-Kojibiosyldiacylglycerol <=> 1,2-Diacyl-sn-glycerol + Glycerophosphoglycoglycerolipid (R10849, EC 2.7.8.20). Catalysed by lipoteichoic acid synthase: ltaS1.
- N-Acetyl-D-glucosamine 6-phosphate <=> D-Glucosamine 6-phosphate. N-Acetyl-D-glucosamine 6-phosphate + H2O <=> D-Glucosamine 6-phosphate + Acetate (R02059, EC 3.5.1.25). Catalysed by N-acetylglucosamine-6-phosphate deacetylase: nagA (NCTC10812_01926).
- N-Acetyl-D-glucosamine 6-phosphate <=> N-Acetyl-D-mannosamine 6-phosphate (R02087, EC 5.1.3.9). Catalysed by N-acylglucosamine-6-phosphate 2-epimerase: nanE (NCTC10812_00694).
- N-Acetyl-D-glucosamine 6-phosphate <=> N-Acetylmuramic acid 6-phosphate. (R)-Lactate + N-Acetyl-D-glucosamine 6-phosphate <=> N-Acetylmuramic acid 6-phosphate + H2O (R08555, EC 4.2.1.126). Catalysed by N-acetylmuramic acid 6-phosphate etherase: murQ (NCTC10812_01227).
- Ethylene glycol <=> Glycolaldehyde. Ethylene glycol + NAD+ <=> Glycolaldehyde + NADH + H+ (R01781, EC 1.1.1.77). Catalysed by lactaldehyde reductase: fucO (NCTC10812_00426).
- CDP-diacylglycerol <=> Phosphatidylglycerophosphate. CDP-diacylglycerol + sn-Glycerol 3-phosphate <=> CMP + Phosphatidylglycerophosphate (R01801, EC 2.7.8.5). Catalysed by CDP-diacylglycerol---glycerol-3-phosphate 3-phosphatidyltransferase: pgsA (NCTC10812_01337).
- Cardiolipin <=> Phosphatidylglycerol. 2 Phosphatidylglycerol <=> Cardiolipin + Glycerol (R07390, EC 2.7.8.-). Catalysed by cardiolipin synthase A/B: cls_1 (NCTC10812_01362), cls_2 (NCTC10812_02497).
- D-Glucose 6-phosphate <=> D-Glucose. ATP + D-Glucose <=> ADP + D-Glucose 6-phosphate (R00299, EC 2.7.1.2). Catalysed by glucokinase: glcK_1.
- D-Glucose 6-phosphate <=> D-Fructose 6-phosphate (R00771, EC 5.3.1.9). Catalysed by glucose-6-phosphate isomerase: pgi.
- D-Ornithine <=> 5-Amino-2-oxopentanoic acid. D-Ornithine + 2-Oxo acid <=> 5-Amino-2-oxopentanoic acid + D-Amino acid (R02459, EC 2.6.1.21). Catalysed by D-alanine transaminase: dat.
- Glutathione disulfide <=> Glutathione. 2 Glutathione + NADP+ <=> Glutathione disulfide + NADPH + H+ (R00115, EC 1.8.1.7). Catalysed by glutathione reductase (NADPH): gor (NCTC10812_01962).
- Glutathione disulfide <=> Glutathione. Hydrogen peroxide + 2 Glutathione <=> Glutathione disulfide + 2 H2O (R00274, EC 1.11.1.9). Catalysed by glutathione peroxidase: bsaA (NCTC10812_01900).
- L-Fuculose 1-phosphate <=> Glycerone phosphate. L-Fuculose 1-phosphate <=> Glycerone phosphate + (S)-Lactaldehyde (R02262, EC 4.1.2.17). Catalysed by L-fuculose-phosphate aldolase: mtnB.
- 4-Hydroxy-2-oxoglutarate <=> Glyoxylate. 4-Hydroxy-2-oxoglutarate <=> Pyruvate + Glyoxylate (R00470, EC 4.1.3.42). Catalysed by 2-dehydro-3-deoxyphosphogluconate aldolase / (4S)-4-hydroxy-2-oxoglutarate aldolase: dgoA.
- L-Asparagine <=> L-Aspartate. L-Asparagine + H2O <=> L-Aspartate + Ammonia (R00485, EC 3.5.1.1). Catalysed by L-asparaginase: ansB (NCTC10812_00879).
- L-Asparagine <=> L-Aspartate. ATP + L-Aspartate + L-Glutamine + H2O <=> AMP + Diphosphate + L-Asparagine + L-Glutamate (R00578, EC 6.3.5.4). Catalysed by asparagine synthase (glutamine-hydrolysing): asnB (NCTC10812_01214).
- ITP <=> IMP. ITP + H2O <=> IMP + Diphosphate (R00720, EC 3.6.1.66). Catalysed by XTP/dITP diphosphohydrolase: NCTC10812_01746.
- ITP <=> IDP. ATP + IDP <=> ADP + ITP (R00722, EC 2.7.4.6). Catalysed by nucleoside-diphosphate kinase: ndk.
- Ethanol <=> Acetaldehyde. Ethanol + NAD+ <=> Acetaldehyde + NADH + H+ (R00754, EC 1.1.1.1). Catalysed by S-(hydroxymethyl)glutathione dehydrogenase / alcohol dehydrogenase: frmA; acetaldehyde dehydrogenase / alcohol dehydrogenase: adhE.
- D-Sorbitol <=> D-Fructose. D-Sorbitol + NAD+ <=> D-Fructose + NADH + H+ (R00875, EC 1.1.1.14). Catalysed by L-iditol 2-dehydrogenase: gutB_1, gutB_2.
- D-Ribose <=> D-Ribose 5-phosphate. ATP + D-Ribose <=> ADP + D-Ribose 5-phosphate (R01051, EC 2.7.1.15). Catalysed by ribokinase: rbsK (NCTC10812_01854).
- ADP-ribose <=> D-Ribose 5-phosphate. ADP-ribose + H2O <=> AMP + D-Ribose 5-phosphate (R01054, EC 3.6.1.13, 3.6.1.-). Catalysed by ADP-ribose diphosphatase: nudF (NCTC10812_00857).
- Butanal <=> Butanoyl-CoA. Butanal + CoA + NAD+ <=> Butanoyl-CoA + NADH + H+ (R01172, EC 1.2.1.10). Catalysed by acetaldehyde dehydrogenase / alcohol dehydrogenase: adhE.
- 2-Oxosuccinamate <=> Oxaloacetate. 2-Oxosuccinamate + H2O <=> Oxaloacetate + Ammonia (R00348, EC 3.5.1.3). Catalysed by omega-amidase: ramA.
- Acyl-[acyl-carrier protein] <=> trans-2,3-Dehydroacyl-[acyl-carrier protein]. Acyl-[acyl-carrier protein] + NADP+ <=> trans-2,3-Dehydroacyl-[acyl-carrier protein] + NADPH + H+ (R01404, EC 1.3.1.10, 1.3.1.104). Catalysed by enoyl-[acyl-carrier protein] reductase I: fabI; enoyl-[acyl-carrier protein] reductase III: fabL.
- 5-Methylcytosine <=> Thymine. 5-Methylcytosine + H2O <=> Thymine + Ammonia (R01411, EC 3.5.4.1). Catalysed by cytosine/creatinine deaminase: codA.
- Pyridoxal <=> Pyridoxine. Pyridoxine + NADP+ <=> Pyridoxal + NADPH + H+ (R01708, EC 1.1.1.65). Catalysed by pyridoxine 4-dehydrogenase: ydbC (NCTC10812_00249).
- (R)-S-Lactoylglutathione <=> (R)-Lactate. (R)-S-Lactoylglutathione + H2O <=> Glutathione + (R)-Lactate (R01736, EC 3.1.2.6). Catalysed by hydroxyacylglutathione hydrolase: NCTC10812_02167.
- O-Acetyl-L-homoserine <=> L-Homoserine. Acetyl-CoA + L-Homoserine <=> CoA + O-Acetyl-L-homoserine (R01776, EC 2.3.1.31). Catalysed by homoserine O-acetyltransferase/O-succinyltransferase: metX.
- O-Acetyl-L-homoserine <=> L-Homocysteine. O-Acetyl-L-homoserine + Thiosulfate + Thioredoxin + H+ <=> L-Homocysteine + Sulfite + Thioredoxin disulfide + Acetate (R02026). Catalysed by cystathionine gamma-synthase: metI_2.
- Imidazole-4-acetaldehyde <=> Imidazole-4-acetate. Imidazole-4-acetaldehyde + NAD+ + H2O <=> Imidazole-4-acetate + NADH + H+ (R04065, EC 1.2.1.3). Catalysed by aldehyde dehydrogenase (NAD+): aldA_1.
- D-Mannitol 1-phosphate <=> D-Fructose 6-phosphate. D-Mannitol 1-phosphate + NAD+ <=> D-Fructose 6-phosphate + NADH + H+ (R00758, EC 1.1.1.17). Catalysed by mannitol-1-phosphate 5-dehydrogenase: mtlD (NCTC10812_00084).
- Propane-1,2-diol <=> (S)-Lactaldehyde. Propane-1,2-diol + NAD+ <=> (S)-Lactaldehyde + NADH + H+ (R02257, EC 1.1.1.77). Catalysed by lactaldehyde reductase: fucO.
- (S)-Lactaldehyde <=> (S)-Lactate. (S)-Lactaldehyde + NAD+ + H2O <=> (S)-Lactate + NADH + H+ (R01446, EC 1.2.1.22). Catalysed by lactaldehyde dehydrogenase / glycolaldehyde dehydrogenase: aldA_2.
- (S)-Lactaldehyde <=> Methylglyoxal. (S)-Lactaldehyde + NADP+ <=> Methylglyoxal + NADPH + H+ (R02260, EC 1.1.1.283). Catalysed by methylglyoxal/glyoxal reductase: yvgN_2 (NCTC10812_02018), ytbE (NCTC10812_02121).
- Nicotinamide-beta-riboside <=> Nicotinamide. Nicotinamide-beta-riboside + Orthophosphate <=> Nicotinamide + alpha-D-Ribose 1-phosphate (R02294, EC 2.4.2.1). Catalysed by purine-nucleoside phosphorylase: punA; purine-nucleoside phosphorylase: deoD.
- Nicotinamide D-ribonucleotide <=> NAD+. ATP + Nicotinamide D-ribonucleotide <=> Diphosphate + NAD+ (R00137, EC 2.7.7.18). Catalysed by nicotinate-nucleotide adenylyltransferase: nadD.
- L-Rhamnose <=> L-Rhamnulose (R02437, EC 5.3.1.14). Catalysed by L-rhamnose isomerase: rhaA (NCTC10812_00423).
- L-Rhamnulose <=> L-Rhamnulose 1-phosphate. ATP + L-Rhamnulose <=> ADP + L-Rhamnulose 1-phosphate (R03014, EC 2.7.1.5). Catalysed by rhamnulokinase: rhaB.
- L-Rhamnulose 1-phosphate <=> Glycerone phosphate. L-Rhamnulose 1-phosphate <=> Glycerone phosphate + (S)-Lactaldehyde (R02263, EC 4.1.2.19). Catalysed by rhamnulose-1-phosphate aldolase: rhaD.
- Deoxycytidine <=> Deoxyuridine. Deoxycytidine + H2O <=> Deoxyuridine + Ammonia (R02485, EC 3.5.4.5). Catalysed by cytidine deaminase: cdd.
- Deoxyuridine <=> dUMP. ATP + Deoxyuridine <=> ADP + dUMP (R02099, EC 2.7.1.21). Catalysed by thymidine kinase: tdk.
- Deoxyuridine <=> Uracil. Deoxyuridine + Orthophosphate <=> Uracil + 2-Deoxy-D-ribose 1-phosphate (R02484, EC 2.4.2.2, 2.4.2.1). Catalysed by pyrimidine-nucleoside phosphorylase: pdp; purine-nucleoside phosphorylase: punA; purine-nucleoside phosphorylase: deoD.
- (R)-S-Lactoylglutathione <=> Methylglyoxal. (R)-S-Lactoylglutathione <=> Glutathione + Methylglyoxal (R02530, EC 4.4.1.5). Catalysed by lactoylglutathione lyase: gloA (NCTC10812_02168).
- Mannitol <=> D-Mannitol 1-phosphate. Protein N(pi)-phospho-L-histidine + Mannitol <=> Protein histidine + D-Mannitol 1-phosphate (R02704, EC 2.7.1.197). Catalysed by mannitol PTS system EIIA component: mtlF (NCTC10812_00083); mannitol PTS system EIICBA or EIICB component: mtlA (NCTC10812_00081).
- beta-D-Fructose 6-phosphate <=> alpha-D-Glucose 6-phosphate. alpha-D-Glucose 6-phosphate <=> beta-D-Fructose 6-phosphate (R02740, EC 5.3.1.9). Catalysed by glucose-6-phosphate isomerase: pgi.
- 2-Deoxy-D-ribose 1-phosphate <=> 2-Deoxy-D-ribose 5-phosphate (R02749, EC 5.4.2.7). Catalysed by phosphopentomutase: deoB.
- 2-Deoxy-D-ribose 5-phosphate <=> D-Glyceraldehyde 3-phosphate. 2-Deoxy-D-ribose 5-phosphate <=> D-Glyceraldehyde 3-phosphate + Acetaldehyde (R01066, EC 4.1.2.4). Catalysed by deoxyribose-phosphate aldolase: deoC2_1 (NCTC10812_00601), deoC2_2 (NCTC10812_02440).
- 2-Deoxy-D-ribose 5-phosphate <=> Deoxyribose. 2-Deoxy-D-ribose 5-phosphate + ADP <=> Deoxyribose + ATP (R02750, EC 2.7.1.15). Catalysed by ribokinase: rbsK.
- 3-Oxoacyl-[acyl-carrier protein] <=> (3R)-3-Hydroxyacyl-[acyl-carrier protein]. (3R)-3-Hydroxyacyl-[acyl-carrier protein] + NADP+ <=> 3-Oxoacyl-[acyl-carrier protein] + NADPH + H+ (R02767, EC 1.1.1.100). Catalysed by 3-oxoacyl-[acyl-carrier protein] reductase: fabG_4, fabG_5, fabG_6, fabG_7, fabG_8, fabG_10.
- (3R)-3-Hydroxyacyl-[acyl-carrier protein] <=> trans-2,3-Dehydroacyl-[acyl-carrier protein]. (3R)-3-Hydroxyacyl-[acyl-carrier protein] <=> trans-2,3-Dehydroacyl-[acyl-carrier protein] + H2O (R10208, EC 4.2.1.59). Catalysed by 3-hydroxyacyl-[acyl-carrier-protein] dehydratase: fabZ_1, fabZ_2.
- UDP-N-acetylmuramoyl-L-alanine <=> UDP-N-acetylmuramoyl-L-alanyl-D-glutamate. ATP + UDP-N-acetylmuramoyl-L-alanine + D-Glutamate <=> ADP + Orthophosphate + UDP-N-acetylmuramoyl-L-alanyl-D-glutamate (R02783, EC 6.3.2.9). Catalysed by UDP-N-acetylmuramoylalanine--D-glutamate ligase: murD (NCTC10812_00809).
- UDP-N-acetylmuramoyl-L-alanyl-gamma-D-glutamyl-L-lysine <=> UDPMurNAc(oyl-L-Ala-D-gamma-Glu-L-Lys-D-Ala-D-Ala). ATP + UDP-N-acetylmuramoyl-L-alanyl-gamma-D-glutamyl-L-lysine + D-Alanyl-D-alanine <=> ADP + Orthophosphate + UDPMurNAc(oyl-L-Ala-D-gamma-Glu-L-Lys-D-Ala-D-Ala) (R04573, EC 6.3.2.10). Catalysed by UDP-N-acetylmuramoyl-tripeptide--D-alanyl-D-alanine ligase: murF.
- UDPMurNAc(oyl-L-Ala-D-gamma-Glu-L-Lys-D-Ala-D-Ala) <=> MurAc(oyl-L-Ala-D-gamma-Glu-L-Lys-D-Ala-D-Ala)-diphospho-undecaprenol. UDPMurNAc(oyl-L-Ala-D-gamma-Glu-L-Lys-D-Ala-D-Ala) + di-trans,poly-cis-Undecaprenyl phosphate <=> UMP + MurAc(oyl-L-Ala-D-gamma-Glu-L-Lys-D-Ala-D-Ala)-diphospho-undecaprenol (R05629, EC 2.7.8.13). Catalysed by phospho-N-acetylmuramoyl-pentapeptide-transferase: mraY.
- MurAc(oyl-L-Ala-D-gamma-Glu-L-Lys-D-Ala-D-Ala)-diphospho-undecaprenol <=> Undecaprenyl-diphospho-N-acetylmuramoyl-(N-acetylglucosamine)-L-alanyl-gamma-D-glutamyl-L-lysyl-D-alanyl-D-alanine. MurAc(oyl-L-Ala-D-gamma-Glu-L-Lys-D-Ala-D-Ala)-diphospho-undecaprenol + UDP-N-acetyl-alpha-D-glucosamine <=> Undecaprenyl-diphospho-N-acetylmuramoyl-(N-acetylglucosamine)-L-alanyl-gamma-D-glutamyl-L-lysyl-D-alanyl-D-alanine + UDP (R05662, EC 2.4.1.227). Catalysed by UDP-N-acetylglucosamine--N-acetylmuramyl-(pentapeptide) pyrophosphoryl-undecaprenol N-acetylglucosamine transferase: murG.
- XTP <=> Xanthosine 5'-phosphate. XTP + H2O <=> Xanthosine 5'-phosphate + Diphosphate (R02720, EC 3.6.1.66). Catalysed by XTP/dITP diphosphohydrolase: NCTC10812_01746.
- Pantetheine <=> Pantetheine 4'-phosphate. ATP + Pantetheine <=> ADP + Pantetheine 4'-phosphate (R02971, EC 2.7.1.33). Catalysed by type I pantothenate kinase: coaA; type III pantothenate kinase: coaX.
- 3-Mercaptolactate <=> Mercaptopyruvate. 3-Mercaptolactate + NAD+ <=> Mercaptopyruvate + NADH + H+ (R03104, EC 1.1.1.27). Catalysed by L-lactate dehydrogenase: ldh_1, NCTC10812_01208.
- UDP-N-acetylmuramoyl-L-alanine <=> UDP-N-acetylmuramate. ATP + UDP-N-acetylmuramate + L-Alanine <=> ADP + Orthophosphate + UDP-N-acetylmuramoyl-L-alanine (R03193, EC 6.3.2.8). Catalysed by UDP-N-acetylmuramate--alanine ligase: murC (NCTC10812_01606).
- O-Acetyl-L-homoserine <=> L-Cystathionine. O-Acetyl-L-homoserine + L-Cysteine <=> L-Cystathionine + Acetate (R03217, EC 2.5.1.48). Catalysed by cystathionine gamma-synthase: metI_2.
- 4-Trimethylammoniobutanal <=> 4-Trimethylammoniobutanoate. 4-Trimethylammoniobutanal + NAD+ + H2O <=> 4-Trimethylammoniobutanoate + NADH + H+ (R03283, EC 1.2.1.3). Catalysed by aldehyde dehydrogenase (NAD+): aldA_1.
- 2',3'-Cyclic AMP <=> 3'-AMP. 2',3'-Cyclic AMP + H2O <=> 3'-AMP (R03537, EC 3.1.4.16). Catalysed by 2',3'-cyclic-nucleotide 2'-phosphodiesterase / 3'-nucleotidase: cpdB (NCTC10812_01248); 2',3'-cyclic-nucleotide 2'-phosphodiesterase: NCTC10812_01342.
- 3'-AMP <=> Adenosine. 3'-AMP + H2O <=> Adenosine + Orthophosphate (R01562, EC 3.1.3.6). Catalysed by 2',3'-cyclic-nucleotide 2'-phosphodiesterase / 3'-nucleotidase: cpdB.
- 2',3'-Cyclic UMP <=> 3'-UMP. 2',3'-Cyclic UMP + H2O <=> 3'-UMP (R03538, EC 3.1.4.16). Catalysed by 2',3'-cyclic-nucleotide 2'-phosphodiesterase / 3'-nucleotidase: cpdB; 2',3'-cyclic-nucleotide 2'-phosphodiesterase: NCTC10812_01342.
- 3'-UMP <=> Uridine. 3'-UMP + H2O <=> Uridine + Orthophosphate (R01877, EC 3.1.3.6). Catalysed by 2',3'-cyclic-nucleotide 2'-phosphodiesterase / 3'-nucleotidase: cpdB.
- Carbamate <=> Carbamoyl phosphate. ATP + Carbamate <=> ADP + Carbamoyl phosphate (R01395, EC 2.7.2.2, 6.3.5.5). Catalysed by carbamate kinase: arcC1_1, arcC1_2; carbamoyl-phosphate synthase large subunit: carB; carbamoyl-phosphate synthase small subunit: carA.
- D-Allulose 6-phosphate <=> D-Fructose 6-phosphate (R09031, EC 5.1.3.-). Catalysed by D-allulose-6-phosphate 3-epimerase: alsE (NCTC10812_00374).
- L-Selenocysteine <=> L-Alanine + Hydrogen selenide. L-Selenocysteine + Reduced acceptor <=> Hydrogen selenide + L-Alanine + Acceptor (R03599, EC 4.4.1.16). Catalysed by cysteine desulfurase / selenocysteine lyase: csd (NCTC10812_02382).
- Selenophosphoric acid <=> L-Selenocysteinyl-tRNA(Sec). L-Seryl-tRNA(Sec) + Selenophosphoric acid <=> L-Selenocysteinyl-tRNA(Sec) + Orthophosphate (R08219, EC 2.9.1.1). Catalysed by L-seryl-tRNA(Ser) seleniumtransferase: selA (NCTC10812_00504).
- Phylloquinone <=> Phylloquinol. Phylloquinone + NADH + H+ <=> Phylloquinol + NAD+ (R03816, EC 1.6.5.2). Catalysed by NAD(P)H dehydrogenase (quinone): azoR2_1; NAD(P)H dehydrogenase (quinone): qorB.
- Glutaminyl-tRNA <=> L-Glutamyl-tRNA(Gln). Glutaminyl-tRNA + L-Glutamate + Orthophosphate + ADP <=> L-Glutamyl-tRNA(Gln) + L-Glutamine + ATP + H2O (R03905, EC 6.3.5.7). Catalysed by aspartyl-tRNA(Asn)/glutamyl-tRNA(Gln) amidotransferase subunit A: gatA (NCTC10812_01085); aspartyl-tRNA(Asn)/glutamyl-tRNA(Gln) amidotransferase subunit B: gatB_2 (NCTC10812_01086); aspartyl-tRNA(Asn)/glutamyl-tRNA(Gln) amidotransferase subunit C: gatC_2 (NCTC10812_01084).
- L-Glutamyl-tRNA(Gln) <=> L-Glutamate. ATP + L-Glutamate + tRNA(Gln) <=> AMP + Diphosphate + L-Glutamyl-tRNA(Gln) (R03651, EC 6.1.1.24). Catalysed by nondiscriminating glutamyl-tRNA synthetase: gltX.
- 2',3'-Cyclic CMP <=> 3'-CMP. 2',3'-Cyclic CMP + H2O <=> 3'-CMP (R03929, EC 3.1.4.16). Catalysed by 2',3'-cyclic-nucleotide 2'-phosphodiesterase / 3'-nucleotidase: cpdB; 2',3'-cyclic-nucleotide 2'-phosphodiesterase: NCTC10812_01342.
- 3'-CMP <=> Cytidine. 3'-CMP + H2O <=> Cytidine + Orthophosphate (R02370, EC 3.1.3.6). Catalysed by 2',3'-cyclic-nucleotide 2'-phosphodiesterase / 3'-nucleotidase: cpdB.
- 5-Hydroxyindoleacetaldehyde <=> 5-Hydroxyindoleacetate. 5-Hydroxyindoleacetaldehyde + NAD+ + H2O <=> 5-Hydroxyindoleacetate + H+ + NADH (R04903, EC 1.2.1.3). Catalysed by aldehyde dehydrogenase (NAD+): aldA_1.
- L-Selenocysteine <=> L-Selenocystathionine. O-Phosphorylhomoserine + L-Selenocysteine <=> L-Selenocystathionine + Orthophosphate (R04944, EC 2.5.1.48). Catalysed by cystathionine gamma-synthase: metI_2.
- L-Selenocystathionine <=> Selenohomocysteine. L-Selenocystathionine + H2O <=> Selenohomocysteine + Ammonia + Pyruvate (R04941, EC 4.4.1.13). Catalysed by cysteine-S-conjugate beta-lyase: metC, metB; cysteine-S-conjugate beta-lyase: malY, patB.
- Selenohomocysteine <=> L-Selenomethionine. Selenohomocysteine + 5-Methyltetrahydropteroyltri-L-glutamate <=> L-Selenomethionine + Tetrahydropteroyltri-L-glutamate (R09365, EC 2.1.1.13, 2.1.1.14). Catalysed by 5-methyltetrahydropteroyltriglutamate--homocysteine methyltransferase: metE; methionine synthase / methylenetetrahydrofolate reductase (NADH): metH.
- L-Selenomethionine <=> Selenomethionyl-tRNA(Met). ATP + L-Selenomethionine + tRNA(Met) <=> AMP + Diphosphate + Selenomethionyl-tRNA(Met) (R04773, EC 6.1.1.10). Catalysed by methionyl-tRNA synthetase: metG (NCTC10812_00128).
- L-Selenocysteine <=> L-Selenocystathionine. O-Succinyl-L-homoserine + L-Selenocysteine <=> L-Selenocystathionine + Succinate (R04946, EC 2.5.1.48). Catalysed by cystathionine gamma-synthase: metI_2.
- 2',3'-Cyclic GMP <=> Guanosine 3'-phosphate. 2',3'-Cyclic GMP + H2O <=> Guanosine 3'-phosphate (R05135, EC 3.1.4.16). Catalysed by 2',3'-cyclic-nucleotide 2'-phosphodiesterase / 3'-nucleotidase: cpdB; 2',3'-cyclic-nucleotide 2'-phosphodiesterase: NCTC10812_01342.
- Guanosine 3'-phosphate <=> Guanosine. Guanosine 3'-phosphate + H2O <=> Guanosine + Orthophosphate (R02148, EC 3.1.3.6). Catalysed by 2',3'-cyclic-nucleotide 2'-phosphodiesterase / 3'-nucleotidase: cpdB.
- trans-3-Chloroacrylic acid <=> trans-3-Chloroallyl aldehyde. trans-3-Chloroallyl aldehyde + H2O <=> trans-3-Chloroacrylic acid + 2 H+ (R05237, EC 1.2.1.3). Catalysed by aldehyde dehydrogenase (NAD+): aldA_1.
- trans-3-Chloroallyl aldehyde <=> trans-3-Chloro-2-propene-1-ol. trans-3-Chloro-2-propene-1-ol + NAD+ <=> trans-3-Chloroallyl aldehyde + NADH + H+ (R05233, EC 1.1.1.1). Catalysed by S-(hydroxymethyl)glutathione dehydrogenase / alcohol dehydrogenase: frmA; acetaldehyde dehydrogenase / alcohol dehydrogenase: adhE.
- cis-3-Chloroacrylic acid <=> cis-3-Chloroallyl aldehyde. cis-3-Chloroallyl aldehyde + H2O <=> cis-3-Chloroacrylic acid + 2 H+ (R05238, EC 1.2.1.3). Catalysed by aldehyde dehydrogenase (NAD+): aldA_1.
- cis-3-Chloroallyl aldehyde <=> cis-3-Chloro-2-propene-1-ol. cis-3-Chloro-2-propene-1-ol + NAD+ <=> cis-3-Chloroallyl aldehyde + NADH + H+ (R05234, EC 1.1.1.1). Catalysed by S-(hydroxymethyl)glutathione dehydrogenase / alcohol dehydrogenase: frmA; acetaldehyde dehydrogenase / alcohol dehydrogenase: adhE.
- Chloroacetic acid <=> Chloroacetaldehyde. Chloroacetaldehyde + NAD+ + H2O <=> Chloroacetic acid + NADH + H+ (R05286, EC 1.2.1.3). Catalysed by aldehyde dehydrogenase (NAD+): aldA_1.
- 4-Chlorocatechol <=> 5-Chloro-2-hydroxymuconic semialdehyde. 4-Chlorocatechol + Oxygen <=> 5-Chloro-2-hydroxymuconic semialdehyde (R05406, EC 1.13.11.2). Catalysed by catechol 2,3-dioxygenase: catE.
- (R)-Lipoate <=> Lipoyl-AMP. ATP + (R)-Lipoate <=> Diphosphate + Lipoyl-AMP (R07770, EC 6.3.1.20). Catalysed by lipoate---protein ligase: lplJ_1, lplJ_2.
- scyllo-Inositol <=> 2,4,6/3,5-Pentahydroxycyclohexanone. scyllo-Inositol + NADP+ <=> 2,4,6/3,5-Pentahydroxycyclohexanone + NADPH + H+ (R09954, EC 1.1.1.-). Catalysed by scyllo-inositol 2-dehydrogenase (NADP+): yvaA (NCTC10812_00063).
- Linamarin <=> Acetone cyanohydrin. Linamarin + H2O <=> Acetone cyanohydrin + beta-D-Glucose (R10040, EC 3.2.1.21). Catalysed by beta-glucosidase: bglX_1, bglX_2; beta-glucosidase: gmuD_1.
- (S)-2-Aminobutanoate <=> 2-Oxobutanoate. (S)-2-Aminobutanoate + 2-Oxoglutarate <=> 2-Oxobutanoate + L-Glutamate (R10991, EC 2.6.1.42). Catalysed by branched-chain amino acid aminotransferase: ilvE.
- (S)-2-Aminobutanoate <=> gamma-L-Glutamyl-L-2-aminobutyrate. ATP + L-Glutamate + (S)-2-Aminobutanoate <=> ADP + Orthophosphate + gamma-L-Glutamyl-L-2-aminobutyrate (R10993, EC 6.3.2.2). Catalysed by glutamate---cysteine ligase: gshAB.
- (R)-Lipoate <=> Enzyme N6-(lipoyl)lysine. ATP + (R)-Lipoate + [Lipoyl-carrier protein]-L-lysine <=> Protein N6-(lipoyl)lysine + AMP + Diphosphate (R11143, EC 6.3.1.20). Catalysed by lipoate---protein ligase: lplJ_1, lplJ_2.
- Acyl-[acyl-carrier protein] <=> Acyl phosphate. Acyl-[acyl-carrier protein] + Orthophosphate <=> Acyl phosphate + Acyl-carrier protein (R12240, EC 2.3.1.274). Catalysed by phosphate acyltransferase: plsX (NCTC10812_01020).
- (R)-Lipoate <=> Lipoylprotein. ATP + (R)-Lipoate + Glycine cleavage system H <=> Lipoylprotein + AMP + Diphosphate (R12433, EC 6.3.1.20). Catalysed by lipoate---protein ligase: lplJ_1, lplJ_2.
- Dihydrolipoate <=> Dihydrolipoyl-AMP. ATP + Dihydrolipoate <=> Dihydrolipoyl-AMP + Diphosphate (R12434). Catalysed by lipoate---protein ligase: lplJ_1, lplJ_2.
- Daidzin <=> Daidzein. Daidzin + H2O <=> Daidzein + beta-D-Glucose (R13051, EC 3.2.1.21). Catalysed by beta-glucosidase: bglX_1, bglX_2; beta-glucosidase: gmuD_1.
- Acyl-[acyl-carrier protein] + Malonyl-[acyl-carrier protein] <=> 3-Oxoacyl-[acyl-carrier protein] + CO2 + Acyl-carrier protein (R02768, EC 2.3.1.179). Catalysed by 3-oxoacyl-[acyl-carrier-protein] synthase II: fabF_1, fabF_2, fabF_3, fabF_4.

## Other genes on the map
- atpB (NCTC10812_02529): F-ATPase subunit 6 [K02108]
- atpF (NCTC10812_02527): F-type ATPase subunit b [K02109]
- atpE (NCTC10812_02528): Lipid-binding protein [K02110]
- atpA (NCTC10812_02525): ATP synthase subunit alpha [K02111; EC 7.1.2.2, 7.2.2.1]
- atpD (NCTC10812_02523): ATP synthase subunit beta [K02112; EC 7.1.2.2, 7.2.2.1]
- atpH (NCTC10812_02526): F-type ATPase subunit delta [K02113]
- atpC (NCTC10812_02522): F-ATPase epsilon subunit [K02114]
- atpG (NCTC10812_02524): F-ATPase gamma subunit [K02115]
- nagB_1 (NCTC10812_01925): Glucosamine-6-phosphate deaminase [K02564; EC 3.5.99.6]
- NCTC10812_02357: NADH dehydrogenase-like protein SAV0941 [K03885; EC 1.6.5.9]
- yjlD (NCTC10812_02659): NADH dehydrogenase-like protein yjlD [K03885; EC 1.6.5.9]
- ponA_1 (NCTC10812_00924): Penicillin-binding protein 1A/1B [K05366; EC 2.4.99.28, 3.4.16.4]
- dacA (NCTC10812_02751): D-alanyl-D-alanine carboxypeptidase dacA precursor [K07258; EC 3.4.16.4]
- NCTC10812_00964: D-alanyl-D-alanine carboxypeptidase [K07260; EC 3.4.17.14]
- pbpX (NCTC10812_00806): Penicillin-binding protein 2x [K08724]
- dapL (NCTC10812_00338): LL-diaminopimelate aminotransferase [K08969; EC 2.6.1.117]
- crtP (NCTC10812_02741): Diapolycopene oxygenase [K10210; EC 1.14.99.44]
- ponA_2 (NCTC10812_02207): Penicillin-binding protein 1A/1B [K12555; EC 2.4.99.28, 3.4.16.4]
- pbpH (NCTC10812_01394): Penicillin-binding protein H [K21465]

The pathway described above: Metabolic pathways - Listeria grayi
KEGG pathway lgz01100

## Modules complete in this genome
- Valine/isoleucine biosynthesis, pyruvate => valine / 2-oxobutanoate => isoleucine (M00019)
- Cysteine biosynthesis, serine => cysteine (M00021)
- Shikimate pathway, phosphoenolpyruvate + erythrose-4P => chorismate (M00022)
- Tryptophan biosynthesis, chorismate => tryptophan (M00023)
- Riboflavin biosynthesis, plants and bacteria, GTP => riboflavin/FMN/FAD (M00125)
- C10-C20 isoprenoid biosynthesis, bacteria (M00364)
- Histidine biosynthesis, PRPP => histidine (M00026)
- Ornithine biosynthesis, glutamate => ornithine (M00028)
- De novo purine biosynthesis, PRPP + glutamine => IMP (M00048)
- Adenine ribonucleotide biosynthesis, IMP => ADP,ATP (M00049)
- Guanine ribonucleotide biosynthesis, IMP => GDP,GTP (M00050)
- Pyrimidine ribonucleotide biosynthesis, UMP => UDP/UTP,CDP/CTP (M00052)
- Deoxyribonucleotide biosynthesis, ADP/GDP/CDP/UDP => dATP/dGTP/dCTP/dUTP (M00053)
- C1-unit interconversion, prokaryotes (M00140)
- Citrate cycle, first carbon oxidation, oxaloacetate => 2-oxoglutarate (M00010)
- Glycolysis, core module involving three-carbon compounds (M00002)
- Pentose phosphate pathway (Pentose phosphate cycle) (M00004)
- PRPP biosynthesis, ribose-5P => PRPP (M00005)
- Pentose phosphate pathway, oxidative phase, glucose-6P => ribulose-5P (M00006)
- Glycolysis (Embden-Meyerhof pathway), glucose => pyruvate (M00001)
- Pantothenate biosynthesis, valine/L-aspartate => pantothenate (M00119)
- Lysine biosynthesis, acetyl-DAP pathway, aspartate => lysine (M00525)
- Pentose phosphate pathway, non-oxidative phase, fructose-6P => ribose-5P (M00007)
- Proline biosynthesis, glutamate => proline (M00015)
- Methionine biosynthesis, aspartate => homoserine => methionine (M00017)
- Threonine biosynthesis, aspartate => homoserine => threonine (M00018)
- Coenzyme A biosynthesis, pantothenate => CoA (M00120)
- Lycopene biosynthesis, geranylgeranyl-PP => lycopene (M00097)
- UDP-Glc biosynthesis, Glc => UDP-Glc (M00549)
- Glycine cleavage system (M00621)
- Galactose degradation, Leloir pathway, galactose => alpha-D-glucose-1P (M00632)
- Cytochrome aa3-600 menaquinol oxidase (M00416)
- UDP-Gal biosynthesis, Gal => UDP-Gal (M00554)
- Isoleucine biosynthesis, threonine => 2-oxobutanoate => isoleucine (M00570)
- F-type ATPase, prokaryotes and chloroplasts (M00157)
- Phosphate acetyltransferase-acetate kinase pathway, acetyl-CoA => acetate (M00579)
- Leucine biosynthesis, 2-oxoisovalerate => 2-oxoisocaproate (M00432)
- Fatty acid biosynthesis, initiation (M00082)
- Fatty acid biosynthesis, elongation (M00083)
- Arginine biosynthesis, ornithine => arginine (M00844)
- Molybdenum cofactor biosynthesis, GTP => molybdenum cofactor (M00880)
- Pyrimidine deoxyribonucleotide biosynthesis, UDP => dTTP (M00938)
- CMP-Neu5Ac biosynthesis, bacteria, UDP-GlcNAc => CMP-Neu5Ac (M00922)
- UDP-L-FucNAc biosynthesis, UDP-GlcNAc => UDP-L-FucNAc (M00923)
- Heme biosynthesis, bacteria, glutamyl-tRNA => coproporphyrin III => heme (M00926)
- UDP-GlcNAc biosynthesis, prokaryotes, Fru-6P => UDP-GlcNAc (M00909)
- Pyridoxal phosphate biosynthesis, R5P + glyceraldehyde-3P + glutamine => pyridoxal-P (M00916)
- Thiamine salvage pathway, HMP/HET => TMP (M00899)
- UDP-MurNAc biosynthesis, Fru-6P => UDP-MurNAc (M00995)
- UDP-ManNAcA biosynthesis, UDP-GlcNAc => UDP-ManNAcA (M01014)
